Nitrotoluene degradation - Shewanella putrefaciens 200
KEGG pathway shp00633
Organism: Shewanella putrefaciens 200 (Prokaryotes > Bacteria > other Gammaproteobacteria > Shewanella)
Genes are placed on KEGG's reference pathway by orthology. The organism may not use every step.
Class: Metabolism > Xenobiotics biodegradation and metabolism

Reactions
* Trinitrotoluene => 4-Hydroxylamino-2,6-dinitrotoluene. Trinitrotoluene + 2 NADPH + 2 H+ <=> 4-Hydroxylamino-2,6-dinitrotoluene + 2 NADP+ + H2O (R08014, EC 1.-.-.-). Catalysed by nitroreductase / dihydropteridine reductase: Sput200_3143; N-ethylmaleimide reductase: Sput200_2857.
* Trinitrotoluene => 4-Hydroxylamino-2,6-dinitrotoluene. Trinitrotoluene + 2 NADH + 2 H+ <=> 4-Hydroxylamino-2,6-dinitrotoluene + 2 NAD+ + H2O (R08017, EC 1.-.-.-). Catalysed by nitroreductase / dihydropteridine reductase: Sput200_3143; N-ethylmaleimide reductase: Sput200_2857.
* Trinitrotoluene => 2-Hydroxylamino-4,6-dinitrotoluene. Trinitrotoluene + 2 NADH + 2 H+ <=> 2-Hydroxylamino-4,6-dinitrotoluene + 2 NAD+ + H2O (R08042, EC 1.-.-.-). Catalysed by nitroreductase / dihydropteridine reductase: Sput200_3143; N-ethylmaleimide reductase: Sput200_2857.
